# Pentose phosphate pathway - Porphyrobacter sp. HT-58-2
KEGG pathway phz00030
Organism: Porphyrobacter sp. HT-58-2 (Prokaryotes > Bacteria > Alphaproteobacteria > Porphyrobacter)
Projected from a reference pathway through KEGG orthologs, so not all of it need apply to this organism.
Class: Metabolism > Carbohydrate metabolism

[Pentose phosphate pathway, non-oxidative phase, fructose-6P => ribose-5P (module M00007, complete in this genome)]
Step 1: D-Fructose 6-phosphate + D-Glyceraldehyde 3-phosphate <=> D-Erythrose 4-phosphate + D-Xylulose 5-phosphate (R01067, EC 2.2.1.1). Catalysed by transketolase: tkt (CHX26_10210).
Step 2: D-Erythrose 4-phosphate + D-Fructose 6-phosphate <=> Sedoheptulose 7-phosphate + D-Glyceraldehyde 3-phosphate. Sedoheptulose 7-phosphate + D-Glyceraldehyde 3-phosphate <=> D-Erythrose 4-phosphate + D-Fructose 6-phosphate (R08575, EC 2.2.1.2). Catalysed by transaldolase: fsa (CHX26_13320).
Step 3: Sedoheptulose 7-phosphate + D-Glyceraldehyde 3-phosphate <=> D-Ribose 5-phosphate + D-Xylulose 5-phosphate (R01641, EC 2.2.1.1). Catalysed by transketolase: tkt.
Step 4: D-Xylulose 5-phosphate <=> D-Ribulose 5-phosphate. D-Ribulose 5-phosphate <=> D-Xylulose 5-phosphate (R01529, EC 5.1.3.1). Catalysed by ribulose-phosphate 3-epimerase: CHX26_02810.
Step 5: D-Ribulose 5-phosphate <=> D-Ribose 5-phosphate. D-Ribose 5-phosphate <=> D-Ribulose 5-phosphate (R01056, EC 5.3.1.6). Catalysed by ribose 5-phosphate isomerase B: rpiB (CHX26_10590).

[Entner-Doudoroff pathway, glucose-6P => glyceraldehyde-3P + pyruvate (module M00008, complete in this genome)]
Step 1: beta-D-Glucose 6-phosphate => D-Glucono-1,5-lactone 6-phosphate. beta-D-Glucose 6-phosphate + NADP+ <=> D-Glucono-1,5-lactone 6-phosphate + NADPH + H+ (R02736, EC 1.1.1.363, 1.1.1.49). Catalysed by glucose-6-phosphate 1-dehydrogenase: zwf (CHX26_06570).
Step 2: D-Glucono-1,5-lactone 6-phosphate => 6-Phospho-D-gluconate. D-Glucono-1,5-lactone 6-phosphate + H2O <=> 6-Phospho-D-gluconate (R02035, EC 3.1.1.31). Catalysed by 6-phosphogluconolactonase: CHX26_05540.
Step 3: 6-Phospho-D-gluconate => 2-Dehydro-3-deoxy-6-phospho-D-gluconate. 6-Phospho-D-gluconate <=> 2-Dehydro-3-deoxy-6-phospho-D-gluconate + H2O (R02036, EC 4.2.1.12). Catalysed by phosphogluconate dehydratase: CHX26_06565.
Step 4: 2-Dehydro-3-deoxy-6-phospho-D-gluconate <=> D-Glyceraldehyde 3-phosphate + Pyruvate (R05605, EC 4.1.2.14). Catalysed by 2-dehydro-3-deoxyphosphogluconate aldolase / (4S)-4-hydroxy-2-oxoglutarate aldolase: CHX26_06560.

[Pentose phosphate pathway (Pentose phosphate cycle) (module M00004, partly present)]
Step 1: beta-D-Glucose 6-phosphate => D-Glucono-1,5-lactone 6-phosphate. Reaction R02736 (zwf), as in step 1 of module M00008. Alternatively: beta-D-Glucose 6-phosphate + NAD+ <=> D-Glucono-1,5-lactone 6-phosphate + NADH + H+ (R10907, EC 1.1.1.363). Catalysed by glucose-6-phosphate 1-dehydrogenase: zwf.
Step 2: D-Glucono-1,5-lactone 6-phosphate => 6-Phospho-D-gluconate. Reaction R02035 (CHX26_05540), as in step 2 of module M00008.
Step 3: 6-Phospho-D-gluconate => D-Ribulose 5-phosphate. Reaction R01528 or R10221. No gene is listed for this step.
Step 4: D-Ribulose 5-phosphate <=> D-Xylulose 5-phosphate. Reaction R01529 (CHX26_02810), as in step 4 of module M00007.
Step 5: From the product of step 3: D-Ribulose 5-phosphate <=> D-Ribose 5-phosphate. Reaction R01056 (rpiB), as in step 5 of module M00007.
Step 6: D-Ribose 5-phosphate + D-Xylulose 5-phosphate <=> Sedoheptulose 7-phosphate + D-Glyceraldehyde 3-phosphate. Reaction R01641 (tkt), as in step 3 of module M00007.
Step 7: Sedoheptulose 7-phosphate + D-Glyceraldehyde 3-phosphate <=> D-Erythrose 4-phosphate + D-Fructose 6-phosphate. Reaction R08575 (fsa), as in step 2 of module M00007.
Step 8: D-Erythrose 4-phosphate + D-Xylulose 5-phosphate <=> D-Fructose 6-phosphate + D-Glyceraldehyde 3-phosphate. Reaction R01067 (tkt), as in step 1 of module M00007.
Step 9: D-Fructose 6-phosphate <=> alpha-D-Glucose 6-phosphate. alpha-D-Glucose 6-phosphate <=> D-Fructose 6-phosphate (R13199, EC 5.3.1.9). Catalysed by glucose-6-phosphate isomerase: CHX26_09880.
Step 10: alpha-D-Glucose 6-phosphate <=> beta-D-Glucose 6-phosphate (R02739, EC 5.3.1.9). Catalysed by glucose-6-phosphate isomerase: CHX26_09880.

[Further reactions]
- D-Fructose 1,6-bisphosphate <=> D-Glyceraldehyde 3-phosphate. D-Fructose 1,6-bisphosphate <=> Glycerone phosphate + D-Glyceraldehyde 3-phosphate (R01068, EC 4.1.2.13). Catalysed by fructose-bisphosphate aldolase, class I: CHX26_10235.
- D-Ribose 5-phosphate <=> 5-Phospho-alpha-D-ribose 1-diphosphate. ATP + D-Ribose 5-phosphate <=> AMP + 5-Phospho-alpha-D-ribose 1-diphosphate (R01049, EC 2.7.6.1). Catalysed by ribose-phosphate pyrophosphokinase: CHX26_03555.
- 2-Dehydro-3-deoxy-D-gluconate => 2-Dehydro-3-deoxy-6-phospho-D-gluconate. ATP + 2-Dehydro-3-deoxy-D-gluconate <=> ADP + 2-Dehydro-3-deoxy-6-phospho-D-gluconate (R01541, EC 2.7.1.45). Catalysed by 2-dehydro-3-deoxygluconokinase: CHX26_04770, CHX26_09440.
- D-Fructose 1,6-bisphosphate => D-Fructose 6-phosphate. D-Fructose 1,6-bisphosphate + H2O <=> D-Fructose 6-phosphate + Orthophosphate (R00762, EC 3.1.3.11). Catalysed by fructose-1,6-bisphosphatase II / sedoheptulose-1,7-bisphosphatase: glpX (CHX26_00820).
- alpha-D-Glucose 6-phosphate <=> beta-D-Fructose 6-phosphate (R02740, EC 5.3.1.9). Catalysed by glucose-6-phosphate isomerase: CHX26_09880.
- D-Glycerate => 2-Phospho-D-glycerate. D-Glycerate + ATP <=> 2-Phospho-D-glycerate + ADP (R08572, EC 2.7.1.165). Catalysed by glycerate 2-kinase: CHX26_04685.
- D-Glucono-1,5-lactone => D-Gluconic acid. D-Glucono-1,5-lactone + H2O <=> D-Gluconic acid (R01519, EC 3.1.1.17). Catalysed by gluconolactonase: CHX26_05165.
- alpha-D-Ribose 1-phosphate <=> D-Ribose 5-phosphate (R01057, EC 5.4.2.2). Catalysed by phosphoglucomutase: CHX26_06415.

[Modules complete in this genome]
- PRPP biosynthesis, ribose-5P => PRPP (M00005)
- Pentose phosphate pathway, non-oxidative phase, fructose-6P => ribose-5P (M00007)
- Entner-Doudoroff pathway, glucose-6P => glyceraldehyde-3P + pyruvate (M00008)
